Cardiolipin Biosynthesis CL(8:0/11:0/a-13:0/i-20:0) (SMP0669099)

Organism: Rattus norvegicus
Category: Metabolite Pathway / Metabolic
Propagated by homology from SMP0227742

Description
Cardiolipin (CL) is an important component of the inner mitochondrial membrane where it constitutes about 20% of the total lipid composition. It is essential for the optimal function of numerous enzymes that are involved in mitochondrial energy metabolism (Wikipedia). Cardiolipin biosynthesis occurs mainly in the mitochondria, but there also exists an alternative synthesis route for CDP-diacylglycerol that takes place in the endoplasmic reticulum. This second route may supplement this pathway. All membrane-localized enzymes are coloured dark green in the image. First, dihydroxyacetone phosphate (or glycerone phosphate) from glycolysis is used by the cytosolic enzyme glycerol-3-phosphate dehydrogenase [NAD(+)] to synthesize sn-glycerol 3-phosphate. Second, the mitochondrial outer membrane enzyme glycerol-3-phosphate acyltransferase esterifies an acyl-group to the sn-1 position of sn-glycerol 3-phosphate to form 1-acyl-sn-glycerol 3-phosphate (lysophosphatidic acid or LPA). Third, the enzyme 1-acyl-sn-glycerol-3-phosphate acyltransferase converts LPA into phosphatidic acid (PA or 1,2-diacyl-sn-glycerol 3-phosphate) by esterifying an acyl-group to the sn-2 position of the glycerol backbone. PA is then transferred to the inner mitochondrial membrane to continue cardiolipin synthesis. Fourth, magnesium-dependent phosphatidate cytidylyltransferase catalyzes the conversion of PA into CDP-diacylglycerol. Fifth, CDP-diacylglycerol--glycerol-3-phosphate 3-phosphatidyltransferase synthesizes phosphatidylglycerophosphate (PGP). Sixth, phosphatidylglycerophosphatase and protein-tyrosine phosphatase dephosphorylates PGP to form phosphatidylglycerol (PG). Last, cardiolipin synthase catalyzes the synthesis of cardiolipin by transferring a phosphatidyl group from a second CDP-diacylglycerol to PG. It requires a divalent metal cation cofactor.

References
PMID 15057822, PMID 22673903, PMID 15489334, PMID 15632090